Fatty acid activation (cytosolic) in Homo sapiens
Subsystem of blankName (QuantitativeBiology/ai-hackathon-humangem), a genome-scale metabolic model of Homo sapiens. It holds 67 reactions and 16 genes.

- ATP + butyrate + CoA => AMP + butyryl-CoA + PPi in the cytosol. Butanoate:CoA ligase (AMP-forming) (EC 6.2.1.2), encoded by ACSM3 or ACSM2B or ACSM1 or ACSM5 or ACSM2A or ACSM4.
- ATP + CoA + valeric acid => AMP + pentanoyl-CoA + PPi in the cytosol. MAR00165 (EC 6.2.1.2), encoded by ACSM3 or ACSM2B or ACSM1 or ACSM5 or ACSM2A or ACSM4.
- ATP + CoA + hexanoic acid => AMP + hexanoyl-CoA + PPi in the cytosol. MAR00168 (EC 6.2.1.2), encoded by ACSM3 or ACSM2B or ACSM1 or ACSM5 or ACSM2A or ACSM4.
- ATP + CoA + heptylic acid => AMP + heptanoyl-CoA + PPi in the cytosol. MAR00171 (EC 6.2.1.2), encoded by ACSM3 or ACSM2B or ACSM1 or ACSM5 or ACSM2A or ACSM4.
- ATP + CoA + octanoic acid => AMP + octanoyl-CoA + PPi in the cytosol. MAR00174 (EC 6.2.1.2), encoded by ACSM3 or ACSM2B or ACSM1 or ACSM5 or ACSM2A or ACSM4.
- ATP + CoA + nonanoic acid => AMP + nonanoyl-CoA + PPi in the cytosol. MAR00177 (EC 6.2.1.2), encoded by ACSM3 or ACSM2B or ACSM1 or ACSM5 or ACSM2A or ACSM4.
- ATP + CoA + decanoic acid => AMP + decanoyl-CoA + PPi in the cytosol. MAR00180 (EC 6.2.1.2), encoded by ACSM3 or ACSM2B or ACSM1 or ACSM5 or ACSM2A or ACSM4.
- ATP + CoA + undecylic acid => AMP + PPi + undecanoyl-CoA in the cytosol. MAR00184 (EC 6.2.1.2), encoded by ACSM3 or ACSM2B or ACSM1 or ACSM5 or ACSM2A or ACSM4.
- ATP + CoA + lauric acid => AMP + lauroyl-CoA + PPi in the cytosol. MAR00188 (EC 6.2.1.3), encoded by ACSL4 or ACSBG1 or ACSL3 or ACSBG2 or SLC27A2 or ACSL1 or ACSL6 or ACSL5.
- ATP + CoA + tridecylic acid => AMP + PPi + tridecanoyl-CoA in the cytosol. MAR00192 (EC 6.2.1.3), encoded by ACSL4 or ACSBG1 or ACSL3 or ACSBG2 or SLC27A2 or ACSL1 or ACSL6 or ACSL5.
- ATP + CoA + myristic acid => AMP + myristoyl-CoA + PPi in the cytosol. MAR00196 (EC 6.2.1.3), encoded by ACSL4 or ACSBG1 or ACSL3 or ACSBG2 or SLC27A2 or ACSL1 or ACSL6 or ACSL5.
- (9E)-tetradecenoic acid + ATP + CoA => (9E)-tetradecenoyl-CoA + AMP + PPi in the cytosol. MAR00200 (EC 6.2.1.3), encoded by ACSL4 or ACSBG1 or ACSL3 or ACSBG2 or SLC27A2 or ACSL1 or ACSL6 or ACSL5.
- (7Z)-tetradecenoic acid + ATP + CoA => (7Z)-tetradecenoyl-CoA + AMP + PPi in the cytosol. MAR00204 (EC 6.2.1.3), encoded by ACSL4 or ACSBG1 or ACSL3 or ACSBG2 or SLC27A2 or ACSL1 or ACSL6 or ACSL5.
- ATP + CoA + physeteric acid => 5-tetradecenoyl-CoA + AMP + PPi in the cytosol. MAR00209 (EC 6.2.1.3), encoded by ACSL4 or ACSBG1 or ACSL3 or ACSBG2 or SLC27A2 or ACSL1 or ACSL6 or ACSL5.
- ATP + CoA + pentadecylic acid => AMP + pentadecanoyl-CoA + PPi in the cytosol. MAR00213 (EC 6.2.1.3), encoded by ACSL4 or ACSBG1 or ACSL3 or ACSBG2 or SLC27A2 or ACSL1 or ACSL6 or ACSL5.
- ATP + CoA + palmitate => AMP + palmitoyl-CoA + PPi in the cytosol. Palmitate:CoA ligase (AMP-forming) (EC 6.2.1.3), encoded by ACSL4 or ACSBG1 or ACSL3 or ACSBG2 or SLC27A2 or ACSL1 or ACSL6 or ACSL5. PMID 8584017, 10548543, 17379924, 17681178, 10548543.
- ATP + CoA + palmitolate => AMP + palmitoleoyl-CoA + PPi in the cytosol. MAR00226 (EC 6.2.1.3), encoded by ACSL4 or ACSBG1 or ACSL3 or ACSBG2 or SLC27A2 or ACSL1 or ACSL6 or ACSL5. PMID 8584017, 9784915, 10479480.
- 7-palmitoleic acid + ATP + CoA => 7-hexadecenoyl-CoA + AMP + PPi in the cytosol. MAR00233 (EC 6.2.1.3), encoded by ACSL4 or ACSBG1 or ACSL3 or ACSBG2 or SLC27A2 or ACSL1 or ACSL6 or ACSL5.
- ATP + CoA + margaric acid => AMP + heptadecanoyl-CoA + PPi in the cytosol. MAR00237 (EC 6.2.1.3), encoded by ACSL4 or ACSBG1 or ACSL3 or ACSBG2 or SLC27A2 or ACSL1 or ACSL6 or ACSL5.
- (10Z)-heptadecenoic acid + ATP + CoA => (10Z)-heptadecenoyl-CoA + AMP + PPi in the cytosol. MAR00241 (EC 6.2.1.3), encoded by ACSL4 or ACSBG1 or ACSL3 or ACSBG2 or SLC27A2 or ACSL1 or ACSL6 or ACSL5.
- 9-heptadecylenic acid + ATP + CoA => 9-heptadecenoyl-CoA + AMP + PPi in the cytosol. MAR00245 (EC 6.2.1.3), encoded by ACSL4 or ACSBG1 or ACSL3 or ACSBG2 or SLC27A2 or ACSL1 or ACSL6 or ACSL5.
- ATP + CoA + stearate => AMP + PPi + stearoyl-CoA in the cytosol. MAR00249 (EC 6.2.1.3), encoded by ACSL4 or ACSBG1 or ACOT2 or ACSL3 or ACSBG2 or SLC27A2 or ACSL1 or ACSL6 or ACOT4 or ACSL5. PMID 8584017.
- (13Z)-octadecenoic acid + ATP + CoA => (13Z)-octadecenoyl-CoA + AMP + PPi in the cytosol. MAR00255 (EC 6.2.1.3), encoded by ACSL4 or ACSBG1 or ACSL3 or ACSBG2 or SLC27A2 or ACSL1 or ACSL6 or ACSL5.
- ATP + cis-vaccenic acid + CoA => AMP + cis-vaccenoyl-CoA + PPi in the cytosol. MAR00259 (EC 6.2.1.3), encoded by ACSL4 or ACSBG1 or ACSL3 or ACSBG2 or SLC27A2 or ACSL1 or ACSL6 or ACSL5.
- ATP + CoA + oleate => AMP + oleoyl-CoA + PPi in the cytosol. MAR00263 (EC 6.2.1.3), encoded by ACSL4 or ACSBG1 or ACSL3 or ACSBG2 or SLC27A2 or ACSL1 or ACSL6 or ACSL5. PMID 8584017.
- ATP + CoA + elaidate => (9E)-octadecenoyl-CoA + AMP + PPi in the cytosol. MAR00267 (EC 6.2.1.3), encoded by ACSL4 or ACSBG1 or ACSL3 or ACSBG2 or SLC27A2 or ACSL1 or ACSL6 or ACSL5.
- (7Z)-octadecenoic acid + ATP + CoA => (13Z)-octadecenoyl-CoA + AMP + PPi in the cytosol. MAR00271 (EC 6.2.1.3), encoded by ACSL4 or ACSBG1 or ACSL3 or ACSBG2 or SLC27A2 or ACSL1 or ACSL6 or ACSL5.
- (6Z,9Z)-octadecadienoic acid + ATP + CoA => (6Z,9Z)-octadecadienoyl-CoA + AMP + PPi in the cytosol. MAR00275 (EC 6.2.1.3), encoded by ACSL4 or ACSBG1 or ACSL3 or ACSBG2 or SLC27A2 or ACSL1 or ACSL6 or ACSL5.
- ATP + CoA + nonadecylic acid => AMP + nonadecanoyl-CoA + PPi in the cytosol. MAR00279 (EC 6.2.1.3), encoded by ACSL4 or ACSBG1 or ACSL3 or ACSBG2 or SLC27A2 or ACSL1 or ACSL6 or ACSL5.
- ATP + CoA + eicosanoate => AMP + eicosanoyl-CoA + PPi in the cytosol. MAR00283 (EC 6.2.1.3), encoded by ACSL4 or ACSBG1 or ACSL3 or ACSBG2 or SLC27A2 or ACSL1 or ACSL6 or ACSL5.
- (13Z)-eicosenoic acid + ATP + CoA => (13Z)-eicosenoyl-CoA + AMP + PPi in the cytosol. MAR00289 (EC 6.2.1.3), encoded by ACSL4 or ACSBG1 or ACSL3 or ACSBG2 or SLC27A2 or ACSL1 or ACSL6 or ACSL5.
- ATP + cis-gondoic acid + CoA => (11Z)-eicosenoyl-CoA + AMP + PPi in the cytosol. MAR00293 (EC 6.2.1.3), encoded by ACSL4 or ACSBG1 or ACSL3 or ACSBG2 or SLC27A2 or ACSL1 or ACSL6 or ACSL5.
- 9-eicosenoic acid + ATP + CoA => 9-eicosenoyl-CoA + AMP + PPi in the cytosol. MAR00297 (EC 6.2.1.3), encoded by ACSL4 or ACSBG1 or ACSL3 or ACSBG2 or SLC27A2 or ACSL1 or ACSL6 or ACSL5.
- 8,11-eicosadienoic acid + ATP + CoA => (8Z,11Z)-eicosadienoyl-CoA + AMP + PPi in the cytosol. MAR00301 (EC 6.2.1.3), encoded by ACSL4 or ACSBG1 or ACSL3 or ACSBG2 or SLC27A2 or ACSL1 or ACSL6 or ACSL5.
- ATP + CoA + mead acid => (5Z,8Z,11Z)-eicosatrienoyl-CoA + AMP + PPi in the cytosol. MAR00305 (EC 6.2.1.3), encoded by ACSL4 or ACSBG1 or ACSL3 or ACSBG2 or SLC27A2 or ACSL1 or ACSL6 or ACSL5.
- ATP + CoA + heneicosanoic acid => AMP + heneicosanoyl-CoA + PPi in the cytosol. MAR00309 (EC 6.2.1.3), encoded by ACSL4 or ACSBG1 or ACSL3 or ACSBG2 or SLC27A2 or ACSL1 or ACSL6 or ACSL5.
- ATP + behenic acid + CoA => AMP + docosanoyl-CoA + PPi in the cytosol. MAR00313 (EC 6.2.1.3), encoded by ACSL4 or ACSBG1 or ACSL3 or ACSBG2 or SLC27A2 or ACSL1 or ACSL6 or ACSL5.
- ATP + cis-erucic acid + CoA => (13Z)-docosenoyl-CoA + AMP + PPi in the cytosol. MAR00319 (EC 6.2.1.3), encoded by ACSL4 or ACSBG1 or ACSL3 or ACSBG2 or SLC27A2 or ACSL1 or ACSL6 or ACSL5.
- ATP + cis-cetoleic acid + CoA => (11Z)-docosenoyl-CoA + AMP + PPi in the cytosol. MAR00323 (EC 6.2.1.3), encoded by ACSL4 or ACSBG1 or ACSL3 or ACSBG2 or SLC27A2 or ACSL1 or ACSL6 or ACSL5.
- ATP + CoA + tricosanoic acid => AMP + PPi + tricosanoyl-CoA in the cytosol. MAR00327 (EC 6.2.1.3), encoded by ACSL4 or ACSBG1 or ACSL3 or ACSBG2 or SLC27A2 or ACSL1 or ACSL6 or ACSL5.
- ATP + CoA + lignocerate => AMP + PPi + tetracosanoyl-CoA in the cytosol. MAR00331 (EC 6.2.1.3), encoded by ACSL4 or ACSBG1 or ACSL3 or ACSBG2 or SLC27A2 or ACSL1 or ACSL6 or ACSL5.
- ATP + CoA + nervonic acid => (15Z)-tetracosenoyl-CoA + AMP + PPi in the cytosol. MAR00337 (EC 6.2.1.3), encoded by ACSL4 or ACSBG1 or ACSL3 or ACSBG2 or SLC27A2 or ACSL1 or ACSL6 or ACSL5.
- ATP + cerotic acid + CoA => AMP + hexacosanoyl-CoA + PPi in the cytosol. MAR00341 (EC 6.2.1.3), encoded by ACSL4 or ACSBG1 or ACSL3 or ACSBG2 or SLC27A2 or ACSL1 or ACSL6 or ACSL5.
- ATP + CoA + ximenic acid => AMP + hexacosenoyl-CoA + PPi in the cytosol. MAR00345 (EC 6.2.1.3), encoded by ACSL4 or ACSBG1 or ACSL3 or ACSBG2 or SLC27A2 or ACSL1 or ACSL6 or ACSL5.
- ATP + CoA + linolenate => AMP + linolenoyl-CoA + PPi in the cytosol. MAR00349 (EC 6.2.1.3), encoded by ACSL4 or ACSBG1 or ACSL3 or ACSBG2 or SLC27A2 or ACSL1 or ACSL6 or ACSL5.
- ATP + CoA + stearidonic acid => (6Z,9Z,12Z,15Z)-octadecatetraenoyl-CoA + AMP + PPi in the cytosol. MAR00353 (EC 6.2.1.3), encoded by ACSL4 or ACSBG1 or ACSL3 or ACSBG2 or SLC27A2 or ACSL1 or ACSL6 or ACSL5.
- ATP + CoA + omega-3-arachidonic acid => (8Z,11Z,14Z,17Z)-eicosatetraenoyl-CoA + AMP + PPi in the cytosol. MAR00357 (EC 6.2.1.3), encoded by ACSL4 or ACSBG1 or ACSL3 or ACSBG2 or SLC27A2 or ACSL1 or ACSL6 or ACSL5.
- ATP + CoA + EPA => (5Z,8Z,11Z,14Z,17Z)-eicosapentaenoyl-CoA + AMP + PPi in the cytosol. MAR00361 (EC 6.2.1.3), encoded by ACSL4 or ACSBG1 or ACSL3 or ACSBG2 or SLC27A2 or ACSL1 or ACSL6 or ACSL5. PMID 10479480, 9784915, 10479480, 9784915.
- ATP + CoA + DPA => (7Z,10Z,13Z,16Z,19Z)-docosapentaenoyl-CoA + AMP + PPi in the cytosol. MAR00365 (EC 6.2.1.3), encoded by ACSL4 or ACSBG1 or ACSL3 or ACSBG2 or SLC27A2 or ACSL1 or ACSL6 or ACSL5.
- (9Z,12Z,15Z,18Z,21Z)-TPA + ATP + CoA => (9Z,12Z,15Z,18Z,21Z)-tetracosapentaenoyl-CoA + AMP + PPi in the cytosol. MAR00369 (EC 6.2.1.3), encoded by ACSL4 or ACSBG1 or ACSL3 or ACSBG2 or SLC27A2 or ACSL1 or ACSL6 or ACSL5.
- (6Z,9Z,12Z,15Z,18Z,21Z)-THA + ATP + CoA => (6Z,9Z,12Z,15Z,18Z,21Z)-tetracosahexaenoyl-CoA + AMP + PPi in the cytosol. MAR00373 (EC 6.2.1.3), encoded by ACSL4 or ACSBG1 or ACSL3 or ACSBG2 or SLC27A2 or ACSL1 or ACSL6 or ACSL5. PMID 9784915, 9784915.
- ATP + CoA + DHA => (4Z,7Z,10Z,13Z,16Z,19Z)-docosahexaenoyl-CoA + AMP + PPi in the cytosol. MAR00377 (EC 6.2.1.3), encoded by ACSL4 or ACSBG1 or ACSL3 or ACSBG2 or SLC27A2 or ACSL1 or ACSL6 or ACSL5.
- (11Z,14Z,17Z)-eicosatrienoic acid + ATP + CoA => (11Z,14Z,17Z)-eicosatrienoyl-CoA + AMP + PPi in the cytosol. MAR00381 (EC 6.2.1.3), encoded by ACSL4 or ACSBG1 or ACSL3 or ACSBG2 or SLC27A2 or ACSL1 or ACSL6 or ACSL5.
- 13,16,19-docosatrienoic acid + ATP + CoA => 13,16,19-docosatrienoyl-CoA + AMP + PPi in the cytosol. MAR00385 (EC 6.2.1.3), encoded by ACSL4 or ACSBG1 or ACSL3 or ACSBG2 or SLC27A2 or ACSL1 or ACSL6 or ACSL5.
- 10,13,16,19-docosatetraenoic acid + ATP + CoA => 10,13,16,19-docosatetraenoyl-CoA + AMP + PPi in the cytosol. MAR00389 (EC 6.2.1.3), encoded by ACSL4 or ACSBG1 or ACSL3 or ACSBG2 or SLC27A2 or ACSL1 or ACSL6 or ACSL5.
- 12,15,18,21-tetracosatetraenoic acid + ATP + CoA => 12,15,18,21-tetracosatetraenoyl-CoA + AMP + PPi in the cytosol. MAR00393 (EC 6.2.1.3), encoded by ACSL4 or ACSBG1 or ACSL3 or ACSBG2 or SLC27A2 or ACSL1 or ACSL6 or ACSL5.
- ATP + CoA + linoleate => AMP + linoleoyl-CoA + PPi in the cytosol. MAR00397 (EC 6.2.1.3), encoded by ACSL4 or ACSBG1 or ACSL3 or ACSBG2 or SLC27A2 or ACSL1 or ACSL6 or ACSL5. PMID 8584017.
- ATP + CoA + gamma-linolenate => AMP + gamma-linolenoyl-CoA + PPi in the cytosol. MAR00401 (EC 6.2.1.3), encoded by ACSL4 or ACSBG1 or ACSL3 or ACSBG2 or SLC27A2 or ACSL1 or ACSL6 or ACSL5. PMID 8584017.
- ATP + CoA + dihomo-gamma-linolenate => AMP + dihomo-gamma-linolenoyl-CoA + PPi in the cytosol. MAR00405 (EC 6.2.1.3), encoded by ACSL4 or ACSBG1 or ACSL3 or ACSBG2 or SLC27A2 or ACSL1 or ACSL6 or ACSL5.
- arachidonate + ATP + CoA => AMP + arachidonyl-CoA + PPi in the cytosol. Arachidonate:CoA ligase (AMP-forming) (EC 6.2.1.3), encoded by ACSL4 or ACSBG1 or ACSL3 or ACSBG2 or SLC27A2 or ACSL1 or ACSL6 or ACSL5. PMID 8584017, 12525535, 11889465.
- adrenic acid + ATP + CoA => (7Z,10Z,13Z,16Z)-docosatetraenoyl-CoA + AMP + PPi in the cytosol. MAR00413 (EC 6.2.1.3), encoded by ACSL4 or ACSBG1 or ACSL3 or ACSBG2 or SLC27A2 or ACSL1 or ACSL6 or ACSL5.
- (9Z,12Z,15Z,18Z)-TTA + ATP + CoA => (9Z,12Z,15Z,18Z)-tetracosatetraenoyl-CoA + AMP + PPi in the cytosol. MAR00417 (EC 6.2.1.3), encoded by ACSL4 or ACSBG1 or ACSL3 or ACSBG2 or SLC27A2 or ACSL1 or ACSL6 or ACSL5.
- (6Z,9Z,12Z,15Z,18Z)-TPA + ATP + CoA => (6Z,9Z,12Z,15Z,18Z)-tetracosapentaenoyl-CoA + AMP + PPi in the cytosol. MAR00421 (EC 6.2.1.3), encoded by ACSL4 or ACSBG1 or ACSL3 or ACSBG2 or SLC27A2 or ACSL1 or ACSL6 or ACSL5. PMID 10479480, 9784915, 10479480, 9784915.
- (4Z,7Z,10Z,13Z,16Z)-DPA + ATP + CoA => (4Z,7Z,10Z,13Z,16Z)-docosapentaenoyl-CoA + AMP + PPi in the cytosol. MAR00425 (EC 6.2.1.3), encoded by ACSL4 or ACSBG1 or ACSL3 or ACSBG2 or SLC27A2 or ACSL1 or ACSL6 or ACSL5.
- (11Z,14Z)-eicosadienoic acid + ATP + CoA => (11Z,14Z)-eicosadienoyl-CoA + AMP + PPi in the cytosol. MAR00429 (EC 6.2.1.3), encoded by ACSL4 or ACSBG1 or ACSL3 or ACSBG2 or SLC27A2 or ACSL1 or ACSL6 or ACSL5.
- (13Z,16Z)-docosadienoic acid + ATP + CoA => (13Z,16Z)-docosadienoyl-CoA + AMP + PPi in the cytosol. MAR00433 (EC 6.2.1.3), encoded by ACSL4 or ACSBG1 or ACSL3 or ACSBG2 or SLC27A2 or ACSL1 or ACSL6 or ACSL5.
- 10,13,16-docosatriynoic acid + ATP + CoA => 10,13,16-docosatrienoyl-CoA + AMP + PPi in the cytosol. MAR00437 (EC 6.2.1.3), encoded by ACSL4 or ACSBG1 or ACSL3 or ACSBG2 or SLC27A2 or ACSL1 or ACSL6 or ACSL5.